Murein Biosynthesis in an organism or community that the file does not name
Subsystem of NT5045 (franciscozorrilla/melanie_screen_GEMs), a genome-scale metabolic model of an organism or community that the file does not name. It holds 10 reactions and 3 genes.
The model file names no subsystems; reactions are grouped by the subsystem or pathway that their identifiers have in BiGG, VMH, KEGG or MetaCyc, so a group may be only a fragment of its pathway.

1. Murein D,D-carboxypeptidase (murein5p3p) (periplasm), EC 3.4.16.4
   H2O + Two linked disacharide pentapeptide and tripeptide murein units (uncrosslinked, middle of chain) => D-Alanine + Two linked disacharide tetrapeptide and tripeptide murein units (uncrosslinked, middle of chain)  (periplasm)
   Genes: NZ_NNSR01000074_1_16

2. Murein polymerizing transglycosylase
   2 Undecaprenyl-diphospho-N-acetylmuramoyl-(N-acetylglucosamine)-L-ala-D-glu-meso-2,6-diaminopimeloyl-D-ala-D-ala [cytosol] => 2 H+ [cytosol] + 2 Undecaprenyl diphosphate [cytosol] + Two linked disacharide pentapeptide murein units (uncrosslinked, middle of chain) [periplasm]
   Genes: NZ_NNSR01000039_1_19

3. Murein crosslinking transpeptidase 1A:(A2pm->D-ala) (periplasm)
   Two linked disacharide pentapeptide murein units (uncrosslinked, middle of chain) => D-Alanine + Two disacharide linked murein units, pentapeptide crosslinked tetrapeptide (A2pm->D-ala) (middle of chain)  (periplasm)
   Genes: NZ_NNSR01000016_1_55

4. Murein D,D-carboxypeptidase (murein5px4p) (periplasm), EC 3.4.16.4
   H2O + Two disacharide linked murein units, pentapeptide crosslinked tetrapeptide (A2pm->D-ala) (middle of chain) => D-Alanine + Two disacharide linked murein units, tetrapeptide corsslinked tetrapeptide (A2pm->D-ala) (middle of chain)  (periplasm)
   Genes: NZ_NNSR01000074_1_16

5. Murein crosslinking transpeptidase 1B:(A2pm->A2pm) (periplasm)
   Two linked disacharide pentapeptide murein units (uncrosslinked, middle of chain) => D-Alanyl-D-alanine + Two disacharide linked murein units, pentapeptide corsslinked tripeptide (A2pm->A2pm) (middle of chain)  (periplasm)
   Genes: NZ_NNSR01000016_1_55

6. Murein D,D-carboxypeptidase (murein5p5p) (periplasm), EC 3.4.16.4
   H2O + Two linked disacharide pentapeptide murein units (uncrosslinked, middle of chain) => D-Alanine + Two linked disacharide pentapeptide and tetrapeptide murein units (uncrosslinked, middle of chain)  (periplasm)
   Genes: NZ_NNSR01000074_1_16

7. Murein D,D-carboxypeptidase (murein5p4p) (periplasm), EC 3.4.16.4
   H2O + Two linked disacharide pentapeptide and tetrapeptide murein units (uncrosslinked, middle of chain) => D-Alanine + Two linked disacharide tetrapeptide murein units (uncrosslinked, middle of chain)  (periplasm)
   Genes: NZ_NNSR01000074_1_16

8. Murein polymerizing transglycosylase 2 (three linked units)
   Undecaprenyl-diphospho-N-acetylmuramoyl-(N-acetylglucosamine)-L-ala-D-glu-meso-2,6-diaminopimeloyl-D-ala-D-ala [cytosol] + Two linked disacharide pentapeptide murein units (uncrosslinked, middle of chain) [periplasm] => H+ [cytosol] + Undecaprenyl diphosphate [cytosol] + Three linked disacharide pentapeptide murein units (uncrosslinked, middle of chain) [periplasm]

9. Murein crosslinking transpeptidase 1A:(A2pm->D-ala) (periplasm)
   Three linked disacharide pentapeptide murein units (uncrosslinked, middle of chain) => 2 D-Alanine + Three disacharide linked murein units (pentapeptide crosslinked tetrapeptide (A2pm->D-ala) tetrapeptide corsslinked tetrapeptide (A2pm->D-ala)) (middle of chain)  (periplasm)
   Genes: NZ_NNSR01000016_1_55

10. Murein D,D-carboxypeptidase (murein5px4px4p) (periplasm), EC 3.4.16.4
   H2O + Three disacharide linked murein units (pentapeptide crosslinked tetrapeptide (A2pm->D-ala) tetrapeptide corsslinked tetrapeptide (A2pm->D-ala)) (middle of chain) => D-Alanine + Three disacharide linked murein units (tetrapeptide crosslinked tetrapeptide (A2pm->D-ala) & tetrapeptide corsslinked tetrapeptide (A2pm->D-ala)) (middle of chain)  (periplasm)
   Genes: NZ_NNSR01000074_1_16

Genes: NZ_NNSR01000016_1_55, NZ_NNSR01000074_1_16, NZ_NNSR01000039_1_19